Inorganic Ion Transport and Metabolism in an organism or community that the file does not name
Subsystem of ModelinRefCondition_mgdg184_6_9_12_15_c (bgoli/cbmpy-dev), a genome-scale metabolic model of an organism or community that the file does not name. It holds 11 reactions.
The model file names no subsystems; reactions are grouped by the subsystem or pathway that their identifiers have in BiGG, VMH, KEGG or MetaCyc, so a group may be only a fragment of its pathway.

1. iron (II) transport via ABC system (periplasm) (FE2abcpp)
   ATP [cytosol] + H2O [cytosol] + Fe2+ [periplasm] => ADP [cytosol] + H+ [cytosol] + Phosphate [cytosol] + Fe2+ [cytosol]

2. Cobalt (Co+2) ABC transporter (periplasm) (COBALT2abcpp)
   ATP [cytosol] + H2O [cytosol] + Co2+ [cytosol] => ADP [cytosol] + H+ [cytosol] + Phosphate [cytosol] + Co2+ [periplasm]

3. sulfate transport via ABC system (periplasm) (SULabcpp), EC 3.6.3.25
   ATP [cytosol] + H2O [cytosol] + Sulfate [periplasm] => ADP [cytosol] + H+ [cytosol] + Phosphate [cytosol] + Sulfate [cytosol]

4. sodium transport out via proton antiport (cytoplasm to periplasm) (NAt3pp)
   H+ [periplasm] + Sodium [cytosol] <=> H+ [cytosol] + Sodium [periplasm]

5. phosphate transport via ABC system (uptake, periplasm) (PIuabcpp), EC 3.6.3.27
   ATP [cytosol] + H2O [cytosol] + Phosphate [periplasm] => ADP [cytosol] + H+ [cytosol] + 2 Phosphate [cytosol]

6. ammonia ireversible transport (periplasm) (NH4tpp)
   H+ [periplasm] + Ammonium [periplasm] => H+ [cytosol] + Ammonium [cytosol]

7. calcium (Ca+2) transport out via proton antiport (periplasm) (CA2t3pp)
   H+ [periplasm] + Calcium [cytosol] => H+ [cytosol] + Calcium [periplasm]

8. magnesium (+2) transport in via P-type Atpase (MG2tpp)
   ATP [cytosol] + H2O [cytosol] + magnesium [periplasm] => ADP [cytosol] + H+ [cytosol] + Phosphate [cytosol] + magnesium [cytosol]

9. molybdate transport via ABC system (periplasm) (MOBDabcpp), EC 3.6.3.29
   ATP [cytosol] + H2O [cytosol] + Molybdate [periplasm] => ADP [cytosol] + H+ [cytosol] + Phosphate [cytosol] + Molybdate [cytosol]

10. Zinc (Zn+2) ABC transporter (periplasm) (ZN2abcpp), EC 3.6.3.5
   ATP [cytosol] + H2O [cytosol] + Zinc [cytosol] => ADP [cytosol] + H+ [cytosol] + Phosphate [cytosol] + Zinc [periplasm]

11. zinc (Zn+2) transport via ABC system (periplasm) (ZNabcpp), EC 3.6.3.5
   ATP [cytosol] + H2O [cytosol] + Zinc [periplasm] => ADP [cytosol] + H+ [cytosol] + Phosphate [cytosol] + Zinc [cytosol]